One subsystem of EMBL GEMs Ureibacillus thermosphaericus str Thermo BF, a genome-scale metabolic model of Ureibacillus thermosphaericus str Thermo BF: 7 reactions and 5 genes.
The model file names no subsystems; reactions are grouped by the subsystem or pathway that their identifiers have in BiGG, VMH, KEGG or MetaCyc, so a group may be only a fragment of its pathway.

1. NAD kinase  GTP, EC 2.7.1.23
   GTP + Nicotinamide adenine dinucleotide -> GDP + H+ + Nicotinamide adenine dinucleotide phosphate  (cytosol)
   Genes: WP_026019069.1

2. NAD kinase  dATP, EC 2.7.1.23
   DATP + Nicotinamide adenine dinucleotide -> DADP + H+ + Nicotinamide adenine dinucleotide phosphate  (cytosol)
   Genes: WP_026019069.1

3. NAD kinase  dGTP, EC 2.7.1.23
   DGTP + Nicotinamide adenine dinucleotide -> DGDP + H+ + Nicotinamide adenine dinucleotide phosphate  (cytosol)
   Genes: WP_026019069.1

4. NAD kinase  dCTP, EC 2.7.1.23
   DCTP + Nicotinamide adenine dinucleotide -> DCDP + H+ + Nicotinamide adenine dinucleotide phosphate  (cytosol)
   Genes: WP_026019069.1

5. NAD kinase  dTTP, EC 2.7.1.23
   DTTP + Nicotinamide adenine dinucleotide -> DTDP + H+ + Nicotinamide adenine dinucleotide phosphate  (cytosol)
   Genes: WP_026019069.1

6. Phosphoribosylformylglycinamidine synthase, EC 6.3.5.3
   ATP + N2-Formyl-N1-(5-phospho-D-ribosyl)glycinamide + L-Glutamine + H2O -> ADP + 2-(Formamido)-N1-(5-phospho-D-ribosyl)acetamidine + L-Glutamate + 2 H+ + Phosphate  (cytosol)
   Genes: WP_016838765.1 and WP_016838766.1 and WP_016838767.1

7. Phosphoribosylaminoimidazole synthetase, EC 6.3.3.1
   ATP + 2-(Formamido)-N1-(5-phospho-D-ribosyl)acetamidine -> ADP + 5-amino-1-(5-phospho-D-ribosyl)imidazole + H+ + Phosphate  (cytosol)
   Genes: WP_016838763.1

Genes: WP_026019069.1, WP_016838763.1, WP_016838765.1, WP_016838766.1, WP_016838767.1

Subsystem: Nucleotides and nucleic acids